Model Exported from COBRA Toolbox (emilpaulitz/PCM): MetaCyc:chorismate biosynthesis from 3-dehydroquinate
Organism: an organism or community that the file does not name
5 reactions and 7 genes.

1. 3-dehydroquinate hydro-lyase, EC 4.2.1.10
   3-Dehydroquinate ⇌ H2O, water + 3-Dehydroshikimate  (chloroplast)

2. shikimate:NADP+ 3-oxidoreductase, EC 1.1.1.25, 1.1.1.282
   NADPH + H+, proton + 3-Dehydroshikimate → NADP+ + Shikimate  (chloroplast)

3. SA kinase, EC 2.7.1.71
   Adenosine 5-triphosphate + Shikimate → Adenosine 5-diphosphate + H+, proton + Shikimate 3-phosphate  (chloroplast)

4. phosphoenolpyruvate:3-phosphoshikimate 5-O-(1-carboxyvinyl)-transferase, EC 2.5.1.19
   Phosphoenolpyruvate + Shikimate 3-phosphate ⇌ Orthophosphate + 5-Enolpyruvyl-shikimate-3-phosphate  (chloroplast)
   Genes: H0E87_004863

5. 5-O-(1-Carboxyvinyl)-3-phosphoshikimate phosphate-lyase (chorismate-forming), EC 4.2.3.5
   5-Enolpyruvyl-shikimate-3-phosphate → Orthophosphate + Chorismate  (chloroplast)
   Genes: H0E87_016480 or H0E87_019818 or lcl_JACEGQ020000008.1_prot_KAH8501711.1_2131 or lcl_JACEGQ020000010.1_prot_KAH8497279.1_2371 or lcl_JACEGQ020000010.1_prot_KAH8497280.1_2372 or lcl_JACEGQ020000010.1_prot_KAH8497281.1_2373